One subsystem of v4.1.2 (JBiaggi/GECKO), a genome-scale metabolic model of Yarrowia lipolytica: 233 reactions and 25 genes (part 1 of 3).

1. acetyl-CoA C-acyltransferase (palmitoyl-CoA), EC 2.3.1.16
   0.808164 prot_Q05493 [cytoplasm] + 3-oxooctadecanoyl-CoA [peroxisome] + CoA [peroxisome] -> acetyl-CoA [peroxisome] + palmitoyl-CoA [peroxisome]
   Genes: YALI0E18568g
   Note: Reaction included due to orthology and bidirectional BLAST with S. cerevisiae gene, added by getModelFromHomology

2. acyl-CoA oxidase (hexadecanoyl-CoA), EC 1.3.3.6
   0.277813 prot_O74936 [cytoplasm] + oxygen [peroxisome] + palmitoyl-CoA [peroxisome] -> hexadec-2-enoyl-CoA [peroxisome] + hydrogen peroxide [peroxisome]
   Genes: YALI0D24750g

3. fatty-acid--CoA ligase (hexadecanoate) (reversible), EC 6.2.1.3
   27.7119 prot_Q6C5Q8 [cytoplasm] + AMP [peroxisome] + diphosphate [peroxisome] + palmitoyl-CoA [peroxisome] -> ATP [peroxisome] + CoA [peroxisome] + palmitate [peroxisome]
   Genes: YALI0E16016g
   Note: Reaction included due to orthology with S. cerevisiae gene

4. fatty-acid--CoA ligase (hexadecanoate), EC 6.2.1.3
   30.8612 prot_Q6C5Q8 [cytoplasm] + ATP [peroxisome] + CoA [peroxisome] + palmitate [peroxisome] -> AMP [peroxisome] + diphosphate [peroxisome] + palmitoyl-CoA [peroxisome]
   Genes: YALI0E16016g
   Note: Reaction included due to orthology with S. cerevisiae gene

5. acetyl-CoA C-acyltransferase (tetracosanoyl-CoA), EC 2.3.1.16
   0.808164 prot_Q05493 [cytoplasm] + 3-oxohexacosanoyl-CoA [peroxisome] + CoA [peroxisome] -> acetyl-CoA [peroxisome] + tetracosanoyl-CoA [peroxisome]
   Genes: YALI0E18568g
   Note: Reaction included due to orthology and bidirectional BLAST with S. cerevisiae gene, added by getModelFromHomology

6. acyl-CoA oxidase (tetracosanoyl-CoA), EC 1.3.3.6
   2.49909 prot_O74934 [cytoplasm] + oxygen [peroxisome] + tetracosanoyl-CoA [peroxisome] -> hydrogen peroxide [peroxisome] + trans-tetracos-2-enoyl-CoA [peroxisome]
   Genes: YALI0E32835g
   Evidence: PMID 12697341
   Note: POX2, POX4, POX5

7. acyl-CoA oxidase (tetracosanoyl-CoA), EC 1.3.3.6
   2.50977 prot_Q6C6T0 [cytoplasm] + oxygen [peroxisome] + tetracosanoyl-CoA [peroxisome] -> hydrogen peroxide [peroxisome] + trans-tetracos-2-enoyl-CoA [peroxisome]
   Genes: YALI0E06567g
   Evidence: PMID 12697341
   Note: POX2, POX4, POX5

8. acyl-CoA oxidase (tetracosanoyl-CoA), EC 1.3.3.6
   2.52264 prot_O74936 [cytoplasm] + oxygen [peroxisome] + tetracosanoyl-CoA [peroxisome] -> hydrogen peroxide [peroxisome] + trans-tetracos-2-enoyl-CoA [peroxisome]
   Genes: YALI0D24750g
   Evidence: PMID 12697341
   Note: POX2, POX4, POX5

9. acyl-CoA oxidase (tetracosanoyl-CoA), EC 1.3.3.6
   2.53363 prot_F2Z630 [cytoplasm] + oxygen [peroxisome] + tetracosanoyl-CoA [peroxisome] -> hydrogen peroxide [peroxisome] + trans-tetracos-2-enoyl-CoA [peroxisome]
   Genes: YALI0C23859g
   Evidence: PMID 12697341
   Note: POX2, POX4, POX5

10. acyl-CoA oxidase (tetracosanoyl-CoA), EC 1.3.3.6
   2.56409 prot_F2Z627 [cytoplasm] + oxygen [peroxisome] + tetracosanoyl-CoA [peroxisome] -> hydrogen peroxide [peroxisome] + trans-tetracos-2-enoyl-CoA [peroxisome]
   Genes: YALI0E27654g
   Evidence: PMID 12697341
   Note: POX2, POX4, POX5

11. acyl-CoA oxidase (tetracosanoyl-CoA), EC 1.3.3.6
   2.54466 prot_O74935 [cytoplasm] + oxygen [peroxisome] + tetracosanoyl-CoA [peroxisome] -> hydrogen peroxide [peroxisome] + trans-tetracos-2-enoyl-CoA [peroxisome]
   Genes: YALI0F10857g
   Evidence: PMID 12697341
   Note: POX2, POX4, POX5

12. acetyl-CoA C-acyltransferase (myristoyl-CoA), EC 2.3.1.16
   0.808164 prot_Q05493 [cytoplasm] + 3-oxopalmitoyl-CoA [peroxisome] + CoA [peroxisome] -> acetyl-CoA [peroxisome] + myristoyl-CoA [peroxisome]
   Genes: YALI0E18568g
   Note: Reaction included due to orthology and bidirectional BLAST with S. cerevisiae gene, added by getModelFromHomology

13. acyl-CoA oxidase (tetradecanoyl-CoA), EC 1.3.3.6
   2.52264 prot_O74936 [cytoplasm] + myristoyl-CoA [peroxisome] + oxygen [peroxisome] -> hydrogen peroxide [peroxisome] + trans-tetradec-2-enoyl-CoA [peroxisome]
   Genes: YALI0D24750g

14. fatty-acid--CoA ligase (tetradecanoate) (reversible), EC 6.2.1.3
   27.5638 prot_Q6C5Q8 [cytoplasm] + AMP [peroxisome] + diphosphate [peroxisome] + myristoyl-CoA [peroxisome] -> ATP [peroxisome] + CoA [peroxisome] + myristate [peroxisome]
   Genes: YALI0E16016g
   Note: Reaction included due to orthology with S. cerevisiae gene

15. fatty-acid--CoA ligase (tetradecanoate), EC 6.2.1.3
   31.7443 prot_Q6C5Q8 [cytoplasm] + ATP [peroxisome] + CoA [peroxisome] + myristate [peroxisome] -> AMP [peroxisome] + diphosphate [peroxisome] + myristoyl-CoA [peroxisome]
   Genes: YALI0E16016g
   Note: Reaction included due to orthology with S. cerevisiae gene

16. acetyl-CoA C-acetyltransferase, EC 2.3.1.9
   2.24761e-06 prot_Q6CFB6 + 2 acetyl-CoA -> acetoacetyl-CoA + CoA  (cytoplasm)
   Genes: YALI0B08536g

17. acetyl-CoA C-acetyltransferase, EC 2.3.1.9
   2.29761e-06 prot_Q6L8K7 + 2 acetyl-CoA -> acetoacetyl-CoA + CoA  (cytoplasm)
   Genes: YALI0E11099g

18. acetyl-CoA C-acetyltransferase, EC 2.3.1.9
   2.24761e-06 prot_Q6CFB6 [cytoplasm] + 2 acetyl-CoA [mitochondrion] -> acetoacetyl-CoA [mitochondrion] + CoA [mitochondrion]
   Genes: YALI0B08536g

19. acetyl-CoA C-acetyltransferase, EC 2.3.1.9
   2.29761e-06 prot_Q6L8K7 [cytoplasm] + 2 acetyl-CoA [mitochondrion] -> acetoacetyl-CoA [mitochondrion] + CoA [mitochondrion]
   Genes: YALI0E11099g

20. acetyl-CoA C-acyltransferase (lauroyl-CoA), EC 2.3.1.16
   0.808164 prot_Q05493 [cytoplasm] + 3-oxotetradecanoyl-CoA [peroxisome] + CoA [peroxisome] -> acetyl-CoA [peroxisome] + lauroyl-CoA [peroxisome]
   Genes: YALI0E18568g
   Note: Reaction included due to orthology and bidirectional BLAST with S. cerevisiae gene, added by getModelFromHomology

21. acyl-CoA oxidase (dodecanoyl-CoA), EC 1.3.3.6
   2.52264 prot_O74936 [cytoplasm] + lauroyl-CoA [peroxisome] + oxygen [peroxisome] -> hydrogen peroxide [peroxisome] + trans-dodec-2-enoyl-CoA [peroxisome]
   Genes: YALI0D24750g

22. fatty-acid--CoA ligase (dodecanoate) (reversible), EC 6.2.1.3
   27.4004 prot_Q6C5Q8 [cytoplasm] + AMP [peroxisome] + diphosphate [peroxisome] + lauroyl-CoA [peroxisome] -> ATP [peroxisome] + CoA [peroxisome] + laurate [peroxisome]
   Genes: YALI0E16016g
   Note: Reaction included due to orthology with S. cerevisiae gene

23. fatty-acid--CoA ligase (dodecanoate), EC 6.2.1.3
   29.1961 prot_Q6C5Q8 [cytoplasm] + ATP [peroxisome] + CoA [peroxisome] + laurate [peroxisome] -> AMP [peroxisome] + diphosphate [peroxisome] + lauroyl-CoA [peroxisome]
   Genes: YALI0E16016g
   Note: Reaction included due to orthology with S. cerevisiae gene

24. acetyl-CoA C-acyltransferase (octanoyl-CoA), EC 2.3.1.16
   0.808164 prot_Q05493 [cytoplasm] + 3-oxodecanoyl-CoA [peroxisome] + CoA [peroxisome] -> acetyl-CoA [peroxisome] + octanoyl-CoA [peroxisome]
   Genes: YALI0E18568g
   Note: Reaction included due to orthology and bidirectional BLAST with S. cerevisiae gene, added by getModelFromHomology

25. fatty-acid--CoA ligase (octanoate) (reversible), EC 6.2.1.3
   27.0233 prot_Q6C5Q8 [cytoplasm] + AMP [peroxisome] + diphosphate [peroxisome] + octanoyl-CoA [peroxisome] -> ATP [peroxisome] + CoA [peroxisome] + octanoate [peroxisome]
   Genes: YALI0E16016g
   Note: Reaction included due to orthology with S. cerevisiae gene

26. fatty-acid--CoA ligase (octanoate), EC 6.2.1.3
   29.495 prot_Q6C5Q8 [cytoplasm] + ATP [peroxisome] + CoA [peroxisome] + octanoate [peroxisome] -> AMP [peroxisome] + diphosphate [peroxisome] + octanoyl-CoA [peroxisome]
   Genes: YALI0E16016g
   Note: Reaction included due to orthology with S. cerevisiae gene

27. acyl-CoA oxidase (octanoyl-CoA), EC 1.3.3.6
   6.2448 prot_O74936 [cytoplasm] + octanoyl-CoA [peroxisome] + oxygen [peroxisome] -> hydrogen peroxide [peroxisome] + trans-oct-2-enoyl-CoA [peroxisome]
   Genes: YALI0D24750g
   Evidence: PMID 12697341
   Note: POX3, POX4, POX5

28. acyl-CoA oxidase (octanoyl-CoA), EC 1.3.3.6
   octanoyl-CoA + oxygen -> hydrogen peroxide + trans-oct-2-enoyl-CoA  (peroxisome)
   Genes: YALI0D27654g
   Evidence: PMID 12697341
   Note: POX3, POX4, POX5

29. acyl-CoA oxidase (octanoyl-CoA), EC 1.3.3.6
   6.27201 prot_F2Z630 [cytoplasm] + octanoyl-CoA [peroxisome] + oxygen [peroxisome] -> hydrogen peroxide [peroxisome] + trans-oct-2-enoyl-CoA [peroxisome]
   Genes: YALI0C23859g
   Evidence: PMID 12697341
   Note: POX3, POX4, POX5

30. acetyl-CoA C-acyltransferase (decanoyl-CoA), EC 2.3.1.16
   0.808164 prot_Q05493 [cytoplasm] + 3-oxolauroyl-CoA [peroxisome] + CoA [peroxisome] -> acetyl-CoA [peroxisome] + decanoyl-CoA [peroxisome]
   Genes: YALI0E18568g
   Note: Reaction included due to orthology and bidirectional BLAST with S. cerevisiae gene, added by getModelFromHomology

31. acyl-CoA oxidase (decanoyl-CoA), EC 1.3.3.6
   14.163 prot_O74936 [cytoplasm] + decanoyl-CoA [peroxisome] + oxygen [peroxisome] -> hydrogen peroxide [peroxisome] + trans-dec-2-enoyl-CoA [peroxisome]
   Genes: YALI0D24750g

32. fatty-acid--CoA ligase (decanoate) (reversible), EC 6.2.1.3
   27.2222 prot_Q6C5Q8 [cytoplasm] + AMP [peroxisome] + decanoyl-CoA [peroxisome] + diphosphate [peroxisome] -> ATP [peroxisome] + CoA [peroxisome] + decanoate [peroxisome]
   Genes: YALI0E16016g
   Note: Reaction included due to orthology with S. cerevisiae gene

33. fatty-acid--CoA ligase (decanoate), EC 6.2.1.3
   29.5421 prot_Q6C5Q8 [cytoplasm] + ATP [peroxisome] + CoA [peroxisome] + decanoate [peroxisome] -> AMP [peroxisome] + decanoyl-CoA [peroxisome] + diphosphate [peroxisome]
   Genes: YALI0E16016g
   Note: Reaction included due to orthology with S. cerevisiae gene

34. acyl-CoA oxidase (hexacosanoyl-CoA), EC 1.3.3.6
   2.52264 prot_O74936 [cytoplasm] + hexacosanoyl-CoA [peroxisome] + oxygen [peroxisome] -> hydrogen peroxide [peroxisome] + trans-hexacos-2-enoyl-CoA [peroxisome]
   Genes: YALI0D24750g

35. mitochondrial alcohol dehydrogenase, EC 1.1.1.1
   0.00293571 prot_Q6CGX5 [cytoplasm] + acetaldehyde [mitochondrion] + H+ [mitochondrion] + NADH [mitochondrion] -> ethanol [mitochondrion] + NAD [mitochondrion]
   Genes: YALI0A15147g
   Evidence: PMID 12499363
   Note: Reaction included due to orthology with S. cerevisiae gene, added by getModelFromHomology

36. mitochondrial alcohol dehydrogenase, EC 1.1.1.1
   0.00294087 prot_Q6CGT5 [cytoplasm] + acetaldehyde [mitochondrion] + H+ [mitochondrion] + NADH [mitochondrion] -> ethanol [mitochondrion] + NAD [mitochondrion]
   Genes: YALI0A16379g
   Evidence: PMID 12499363
   Note: Reaction included due to orthology with S. cerevisiae gene, added by getModelFromHomology

37. mitochondrial alcohol dehydrogenase, EC 1.1.1.1
   0.00294667 prot_Q6C7T0 [cytoplasm] + acetaldehyde [mitochondrion] + H+ [mitochondrion] + NADH [mitochondrion] -> ethanol [mitochondrion] + NAD [mitochondrion]
   Genes: YALI0D25630g
   Evidence: PMID 12499363
   Note: Reaction included due to orthology with S. cerevisiae gene, added by getModelFromHomology

38. mitochondrial alcohol dehydrogenase, EC 1.1.1.1
   0.00298048 prot_Q6C6P0 [cytoplasm] + acetaldehyde [mitochondrion] + H+ [mitochondrion] + NADH [mitochondrion] -> ethanol [mitochondrion] + NAD [mitochondrion]
   Genes: YALI0E07766g
   Evidence: PMID 12499363
   Note: Reaction included due to orthology with S. cerevisiae gene, added by getModelFromHomology

39. mitochondrial alcohol dehydrogenase, EC 1.1.1.1
   0.00296151 prot_F2Z678 [cytoplasm] + acetaldehyde [mitochondrion] + H+ [mitochondrion] + NADH [mitochondrion] -> ethanol [mitochondrion] + NAD [mitochondrion]
   Genes: YALI0E17787g
   Evidence: PMID 12499363
   Note: Reaction included due to orthology with S. cerevisiae gene, added by getModelFromHomology

40. aldehyde dehydrogenase (2-methylbutanol, NAD), EC 1.1.1.-, 1.1.1.1, 1.1.1.284
   0.00624241 prot_Q6CGX5 + 2-methylbutanal + H+ + NADH -> 2-methylbutanol + NAD  (cytoplasm)
   Genes: YALI0A15147g
   Evidence: PMID 12702265
   Note: Reaction included due to orthology with S. cerevisiae gene, added by getModelFromHomology

41. aldehyde dehydrogenase (2-methylbutanol, NAD), EC 1.1.1.-, 1.1.1.1, 1.1.1.284
   0.00625338 prot_Q6CGT5 + 2-methylbutanal + H+ + NADH -> 2-methylbutanol + NAD  (cytoplasm)
   Genes: YALI0A16379g
   Evidence: PMID 12702265
   Note: Reaction included due to orthology with S. cerevisiae gene, added by getModelFromHomology

42. aldehyde dehydrogenase (2-methylbutanol, NAD), EC 1.1.1.-, 1.1.1.1, 1.1.1.284
   0.00626569 prot_Q6C7T0 + 2-methylbutanal + H+ + NADH -> 2-methylbutanol + NAD  (cytoplasm)
   Genes: YALI0D25630g
   Evidence: PMID 12702265
   Note: Reaction included due to orthology with S. cerevisiae gene, added by getModelFromHomology

43. aldehyde dehydrogenase (2-methylbutanol, NAD), EC 1.1.1.-, 1.1.1.1, 1.1.1.284
   0.00633759 prot_Q6C6P0 + 2-methylbutanal + H+ + NADH -> 2-methylbutanol + NAD  (cytoplasm)
   Genes: YALI0E07766g
   Evidence: PMID 12702265
   Note: Reaction included due to orthology with S. cerevisiae gene, added by getModelFromHomology

44. aldehyde dehydrogenase (2-methylbutanol, NAD), EC 1.1.1.-, 1.1.1.1, 1.1.1.284
   0.00629725 prot_F2Z678 + 2-methylbutanal + H+ + NADH -> 2-methylbutanol + NAD  (cytoplasm)
   Genes: YALI0E17787g
   Evidence: PMID 12702265
   Note: Reaction included due to orthology with S. cerevisiae gene, added by getModelFromHomology

45. aldehyde dehydrogenase (2-methylbutanol, NAD), EC 1.1.1.-, 1.1.1.1, 1.1.1.284
   0.32533 prot_Q6C297 + 2-methylbutanal + H+ + NADH -> 2-methylbutanol + NAD  (cytoplasm)
   Genes: YALI0F09603g
   Evidence: PMID 12702265
   Note: Reaction included due to orthology with S. cerevisiae gene, added by getModelFromHomology

46. aldehyde dehydrogenase (2-methylbutanol, NAD), EC 1.1.1.1
   0.00624241 prot_Q6CGX5 [cytoplasm] + 2-methylbutanal [mitochondrion] + H+ [mitochondrion] + NADH [mitochondrion] -> 2-methylbutanol [mitochondrion] + NAD [mitochondrion]
   Genes: YALI0A15147g
   Evidence: PMID 12499363
   Note: Reaction included due to orthology with S. cerevisiae gene, added by getModelFromHomology

47. aldehyde dehydrogenase (2-methylbutanol, NAD), EC 1.1.1.1
   0.00625338 prot_Q6CGT5 [cytoplasm] + 2-methylbutanal [mitochondrion] + H+ [mitochondrion] + NADH [mitochondrion] -> 2-methylbutanol [mitochondrion] + NAD [mitochondrion]
   Genes: YALI0A16379g
   Evidence: PMID 12499363
   Note: Reaction included due to orthology with S. cerevisiae gene, added by getModelFromHomology

48. aldehyde dehydrogenase (2-methylbutanol, NAD), EC 1.1.1.1
   0.00626569 prot_Q6C7T0 [cytoplasm] + 2-methylbutanal [mitochondrion] + H+ [mitochondrion] + NADH [mitochondrion] -> 2-methylbutanol [mitochondrion] + NAD [mitochondrion]
   Genes: YALI0D25630g
   Evidence: PMID 12499363
   Note: Reaction included due to orthology with S. cerevisiae gene, added by getModelFromHomology

49. aldehyde dehydrogenase (2-methylbutanol, NAD), EC 1.1.1.1
   0.00633759 prot_Q6C6P0 [cytoplasm] + 2-methylbutanal [mitochondrion] + H+ [mitochondrion] + NADH [mitochondrion] -> 2-methylbutanol [mitochondrion] + NAD [mitochondrion]
   Genes: YALI0E07766g
   Evidence: PMID 12499363
   Note: Reaction included due to orthology with S. cerevisiae gene, added by getModelFromHomology

50. aldehyde dehydrogenase (2-methylbutanol, NAD), EC 1.1.1.1
   0.00629725 prot_F2Z678 [cytoplasm] + 2-methylbutanal [mitochondrion] + H+ [mitochondrion] + NADH [mitochondrion] -> 2-methylbutanol [mitochondrion] + NAD [mitochondrion]
   Genes: YALI0E17787g
   Evidence: PMID 12499363
   Note: Reaction included due to orthology with S. cerevisiae gene, added by getModelFromHomology

51. aldehyde dehydrogenase (2-phenylethanol, NAD), EC 1.1.1.-, 1.1.1.1, 1.1.1.284
   0.00624241 prot_Q6CGX5 + H+ + NADH + phenylacetaldehyde -> 2-phenylethanol + NAD  (cytoplasm)
   Genes: YALI0A15147g
   Evidence: PMID 12702265
   Note: Reaction included due to orthology with S. cerevisiae gene, added by getModelFromHomology

52. aldehyde dehydrogenase (2-phenylethanol, NAD), EC 1.1.1.-, 1.1.1.1, 1.1.1.284
   0.00625338 prot_Q6CGT5 + H+ + NADH + phenylacetaldehyde -> 2-phenylethanol + NAD  (cytoplasm)
   Genes: YALI0A16379g
   Evidence: PMID 12702265
   Note: Reaction included due to orthology with S. cerevisiae gene, added by getModelFromHomology

53. aldehyde dehydrogenase (2-phenylethanol, NAD), EC 1.1.1.-, 1.1.1.1, 1.1.1.284
   0.00626569 prot_Q6C7T0 + H+ + NADH + phenylacetaldehyde -> 2-phenylethanol + NAD  (cytoplasm)
   Genes: YALI0D25630g
   Evidence: PMID 12702265
   Note: Reaction included due to orthology with S. cerevisiae gene, added by getModelFromHomology

54. aldehyde dehydrogenase (2-phenylethanol, NAD), EC 1.1.1.-, 1.1.1.1, 1.1.1.284
   0.00633759 prot_Q6C6P0 + H+ + NADH + phenylacetaldehyde -> 2-phenylethanol + NAD  (cytoplasm)
   Genes: YALI0E07766g
   Evidence: PMID 12702265
   Note: Reaction included due to orthology with S. cerevisiae gene, added by getModelFromHomology

55. aldehyde dehydrogenase (2-phenylethanol, NAD), EC 1.1.1.-, 1.1.1.1, 1.1.1.284
   0.00629725 prot_F2Z678 + H+ + NADH + phenylacetaldehyde -> 2-phenylethanol + NAD  (cytoplasm)
   Genes: YALI0E17787g
   Evidence: PMID 12702265
   Note: Reaction included due to orthology with S. cerevisiae gene, added by getModelFromHomology

56. aldehyde dehydrogenase (2-phenylethanol, NAD), EC 1.1.1.-, 1.1.1.1, 1.1.1.284
   0.32533 prot_Q6C297 + H+ + NADH + phenylacetaldehyde -> 2-phenylethanol + NAD  (cytoplasm)
   Genes: YALI0F09603g
   Evidence: PMID 12702265
   Note: Reaction included due to orthology with S. cerevisiae gene, added by getModelFromHomology

57. aldehyde dehydrogenase (2-phenylethanol, NAD), EC 1.1.1.1
   0.00624241 prot_Q6CGX5 [cytoplasm] + H+ [mitochondrion] + NADH [mitochondrion] + phenylacetaldehyde [mitochondrion] -> 2-phenylethanol [mitochondrion] + NAD [mitochondrion]
   Genes: YALI0A15147g
   Evidence: PMID 12499363
   Note: Reaction included due to orthology with S. cerevisiae gene, added by getModelFromHomology

58. aldehyde dehydrogenase (2-phenylethanol, NAD), EC 1.1.1.1
   0.00625338 prot_Q6CGT5 [cytoplasm] + H+ [mitochondrion] + NADH [mitochondrion] + phenylacetaldehyde [mitochondrion] -> 2-phenylethanol [mitochondrion] + NAD [mitochondrion]
   Genes: YALI0A16379g
   Evidence: PMID 12499363
   Note: Reaction included due to orthology with S. cerevisiae gene, added by getModelFromHomology

59. aldehyde dehydrogenase (2-phenylethanol, NAD), EC 1.1.1.1
   0.00626569 prot_Q6C7T0 [cytoplasm] + H+ [mitochondrion] + NADH [mitochondrion] + phenylacetaldehyde [mitochondrion] -> 2-phenylethanol [mitochondrion] + NAD [mitochondrion]
   Genes: YALI0D25630g
   Evidence: PMID 12499363
   Note: Reaction included due to orthology with S. cerevisiae gene, added by getModelFromHomology

60. aldehyde dehydrogenase (2-phenylethanol, NAD), EC 1.1.1.1
   0.00633759 prot_Q6C6P0 [cytoplasm] + H+ [mitochondrion] + NADH [mitochondrion] + phenylacetaldehyde [mitochondrion] -> 2-phenylethanol [mitochondrion] + NAD [mitochondrion]
   Genes: YALI0E07766g
   Evidence: PMID 12499363
   Note: Reaction included due to orthology with S. cerevisiae gene, added by getModelFromHomology

61. aldehyde dehydrogenase (2-phenylethanol, NAD), EC 1.1.1.1
   0.00629725 prot_F2Z678 [cytoplasm] + H+ [mitochondrion] + NADH [mitochondrion] + phenylacetaldehyde [mitochondrion] -> 2-phenylethanol [mitochondrion] + NAD [mitochondrion]
   Genes: YALI0E17787g
   Evidence: PMID 12499363
   Note: Reaction included due to orthology with S. cerevisiae gene, added by getModelFromHomology

62. aldehyde dehydrogenase (acetylaldehyde, NAD), EC 1.2.1.5
   0.0616875 prot_Q6CD79 [cytoplasm] + acetaldehyde [mitochondrion] + H2O [mitochondrion] + NAD [mitochondrion] -> acetate [mitochondrion] + 2 H+ [mitochondrion] + NADH [mitochondrion]
   Genes: YALI0C03025g
   Evidence: PMID 15256563
   Note: Reaction included due to orthology with S. cerevisiae gene, added by getModelFromHomology

63. aldehyde dehydrogenase (acetylaldehyde, NAD), EC 1.2.1.5
   0.0615799 prot_Q6C9V7 [cytoplasm] + acetaldehyde [mitochondrion] + H2O [mitochondrion] + NAD [mitochondrion] -> acetate [mitochondrion] + 2 H+ [mitochondrion] + NADH [mitochondrion]
   Genes: YALI0D07942g
   Evidence: PMID 15256563
   Note: Reaction included due to orthology with S. cerevisiae gene, added by getModelFromHomology

64. aldehyde dehydrogenase (acetylaldehyde, NAD), EC 1.2.1.5
   0.0654201 prot_Q6C7J6 [cytoplasm] + acetaldehyde [mitochondrion] + H2O [mitochondrion] + NAD [mitochondrion] -> acetate [mitochondrion] + 2 H+ [mitochondrion] + NADH [mitochondrion]
   Genes: YALI0E00264g
   Evidence: PMID 15256563
   Note: Reaction included due to orthology with S. cerevisiae gene, added by getModelFromHomology

65. aldehyde dehydrogenase (acetylaldehyde, NAD), EC 1.2.1.5
   0.0649028 prot_Q6C2W9 [cytoplasm] + acetaldehyde [mitochondrion] + H2O [mitochondrion] + NAD [mitochondrion] -> acetate [mitochondrion] + 2 H+ [mitochondrion] + NADH [mitochondrion]
   Genes: YALI0F04444g
   Evidence: PMID 15256563
   Note: Reaction included due to orthology with S. cerevisiae gene, added by getModelFromHomology

66. aldehyde dehydrogenase (acetylaldehyde, NADP), EC 1.2.1.5
   0.0616875 prot_Q6CD79 [cytoplasm] + acetaldehyde [mitochondrion] + H2O [mitochondrion] + NADP(+) [mitochondrion] -> acetate [mitochondrion] + 2 H+ [mitochondrion] + NADPH [mitochondrion]
   Genes: YALI0C03025g
   Evidence: PMID 15256563
   Note: Reaction included due to orthology with S. cerevisiae gene, added by getModelFromHomology

67. aldehyde dehydrogenase (acetylaldehyde, NADP), EC 1.2.1.5
   0.0615799 prot_Q6C9V7 [cytoplasm] + acetaldehyde [mitochondrion] + H2O [mitochondrion] + NADP(+) [mitochondrion] -> acetate [mitochondrion] + 2 H+ [mitochondrion] + NADPH [mitochondrion]
   Genes: YALI0D07942g
   Evidence: PMID 15256563
   Note: Reaction included due to orthology with S. cerevisiae gene, added by getModelFromHomology

68. aldehyde dehydrogenase (acetylaldehyde, NADP), EC 1.2.1.5
   0.0654201 prot_Q6C7J6 [cytoplasm] + acetaldehyde [mitochondrion] + H2O [mitochondrion] + NADP(+) [mitochondrion] -> acetate [mitochondrion] + 2 H+ [mitochondrion] + NADPH [mitochondrion]
   Genes: YALI0E00264g
   Evidence: PMID 15256563
   Note: Reaction included due to orthology with S. cerevisiae gene, added by getModelFromHomology

69. aldehyde dehydrogenase (acetylaldehyde, NADP), EC 1.2.1.5
   0.0649028 prot_Q6C2W9 [cytoplasm] + acetaldehyde [mitochondrion] + H2O [mitochondrion] + NADP(+) [mitochondrion] -> acetate [mitochondrion] + 2 H+ [mitochondrion] + NADPH [mitochondrion]
   Genes: YALI0F04444g
   Evidence: PMID 15256563
   Note: Reaction included due to orthology with S. cerevisiae gene, added by getModelFromHomology

70. aldehyde dehydrogenase (indole-3-acetaldehyde, NAD), EC 1.2.1.5
   0.0616875 prot_Q6CD79 [cytoplasm] + H2O [mitochondrion] + indol-3-ylacetaldehyde [mitochondrion] + NAD [mitochondrion] -> 2 H+ [mitochondrion] + indole-3-acetate [mitochondrion] + NADH [mitochondrion]
   Genes: YALI0C03025g
   Note: Reaction included due to orthology with S. cerevisiae gene, added by getModelFromHomology

71. aldehyde dehydrogenase (indole-3-acetaldehyde, NAD), EC 1.2.1.5
   0.0615799 prot_Q6C9V7 [cytoplasm] + H2O [mitochondrion] + indol-3-ylacetaldehyde [mitochondrion] + NAD [mitochondrion] -> 2 H+ [mitochondrion] + indole-3-acetate [mitochondrion] + NADH [mitochondrion]
   Genes: YALI0D07942g
   Note: Reaction included due to orthology with S. cerevisiae gene, added by getModelFromHomology

72. aldehyde dehydrogenase (indole-3-acetaldehyde, NAD), EC 1.2.1.5
   0.0654201 prot_Q6C7J6 [cytoplasm] + H2O [mitochondrion] + indol-3-ylacetaldehyde [mitochondrion] + NAD [mitochondrion] -> 2 H+ [mitochondrion] + indole-3-acetate [mitochondrion] + NADH [mitochondrion]
   Genes: YALI0E00264g
   Note: Reaction included due to orthology with S. cerevisiae gene, added by getModelFromHomology

73. aldehyde dehydrogenase (indole-3-acetaldehyde, NAD), EC 1.2.1.5
   0.0649028 prot_Q6C2W9 [cytoplasm] + H2O [mitochondrion] + indol-3-ylacetaldehyde [mitochondrion] + NAD [mitochondrion] -> 2 H+ [mitochondrion] + indole-3-acetate [mitochondrion] + NADH [mitochondrion]
   Genes: YALI0F04444g
   Note: Reaction included due to orthology with S. cerevisiae gene, added by getModelFromHomology

74. aldehyde dehydrogenase (indole-3-acetaldehyde, NADP), EC 1.2.1.4
   0.0616875 prot_Q6CD79 + H2O + indol-3-ylacetaldehyde + NADP(+) -> 2 H+ + indole-3-acetate + NADPH  (cytoplasm)
   Genes: YALI0C03025g
   Note: Reaction included due to orthology with S. cerevisiae gene, added by getModelFromHomology

75. aldehyde dehydrogenase (indole-3-acetaldehyde, NADP), EC 1.2.1.4
   0.0615799 prot_Q6C9V7 + H2O + indol-3-ylacetaldehyde + NADP(+) -> 2 H+ + indole-3-acetate + NADPH  (cytoplasm)
   Genes: YALI0D07942g
   Note: Reaction included due to orthology with S. cerevisiae gene, added by getModelFromHomology

76. aldehyde dehydrogenase (indole-3-acetaldehyde, NADP), EC 1.2.1.4
   0.0654201 prot_Q6C7J6 + H2O + indol-3-ylacetaldehyde + NADP(+) -> 2 H+ + indole-3-acetate + NADPH  (cytoplasm)
   Genes: YALI0E00264g
   Note: Reaction included due to orthology with S. cerevisiae gene, added by getModelFromHomology

77. aldehyde dehydrogenase (indole-3-acetaldehyde, NADP), EC 1.2.1.4
   0.0649028 prot_Q6C2W9 + H2O + indol-3-ylacetaldehyde + NADP(+) -> 2 H+ + indole-3-acetate + NADPH  (cytoplasm)
   Genes: YALI0F04444g
   Note: Reaction included due to orthology with S. cerevisiae gene, added by getModelFromHomology

78. aldehyde dehydrogenase (indole-3-acetaldehyde, NADP), EC 1.2.1.5
   0.0616875 prot_Q6CD79 [cytoplasm] + H2O [mitochondrion] + indol-3-ylacetaldehyde [mitochondrion] + NADP(+) [mitochondrion] -> 2 H+ [mitochondrion] + indole-3-acetate [mitochondrion] + NADPH [mitochondrion]
   Genes: YALI0C03025g
   Evidence: PMID 9675847
   Note: Reaction included due to orthology with S. cerevisiae gene, added by getModelFromHomology

79. aldehyde dehydrogenase (indole-3-acetaldehyde, NADP), EC 1.2.1.5
   0.0615799 prot_Q6C9V7 [cytoplasm] + H2O [mitochondrion] + indol-3-ylacetaldehyde [mitochondrion] + NADP(+) [mitochondrion] -> 2 H+ [mitochondrion] + indole-3-acetate [mitochondrion] + NADPH [mitochondrion]
   Genes: YALI0D07942g
   Evidence: PMID 9675847
   Note: Reaction included due to orthology with S. cerevisiae gene, added by getModelFromHomology

80. aldehyde dehydrogenase (indole-3-acetaldehyde, NADP), EC 1.2.1.5
   0.0654201 prot_Q6C7J6 [cytoplasm] + H2O [mitochondrion] + indol-3-ylacetaldehyde [mitochondrion] + NADP(+) [mitochondrion] -> 2 H+ [mitochondrion] + indole-3-acetate [mitochondrion] + NADPH [mitochondrion]
   Genes: YALI0E00264g
   Evidence: PMID 9675847
   Note: Reaction included due to orthology with S. cerevisiae gene, added by getModelFromHomology

81. aldehyde dehydrogenase (indole-3-acetaldehyde, NADP), EC 1.2.1.5
   0.0649028 prot_Q6C2W9 [cytoplasm] + H2O [mitochondrion] + indol-3-ylacetaldehyde [mitochondrion] + NADP(+) [mitochondrion] -> 2 H+ [mitochondrion] + indole-3-acetate [mitochondrion] + NADPH [mitochondrion]
   Genes: YALI0F04444g
   Evidence: PMID 9675847
   Note: Reaction included due to orthology with S. cerevisiae gene, added by getModelFromHomology

Subsystem: Fatty acid degradation